One subsystem of lane122s000540_bin.2.p (franciscozorrilla/soil_auxo), a genome-scale metabolic model of an organism or community that the file does not name: 4 reactions and 13 genes.
The model file names no subsystems; reactions are grouped by the subsystem or pathway that their identifiers have in BiGG, VMH, KEGG or MetaCyc, so a group may be only a fragment of its pathway.

reaction | equation | compartment | EC | gene rule | PMID
Fatty acid biosynthesis (n-C14:1) | Dodecanoyl-ACP (n-C12:0ACP) + 2 H+ + Malonyl-[acyl-carrier protein] + NADPH => Acyl carrier protein + CO2 + H2O + NADP+ + Cis-tetradec-7-enoyl-[acyl-carrier protein] (n-C14:1) | cytosol | - | (NODE_1_length_1058893_cov_77_315366_184 and NODE_1_length_1058893_cov_77_315366_189 and NODE_2_length_1045098_cov_75_010510_685) or (NODE_1_length_1058893_cov_77_315366_184 and NODE_1_length_1058893_cov_77_315366_189 and NODE_2_length_1045098_cov_75_010510_685 and NODE_3_length_989594_cov_103_351941_299) | -
B-ketoacyl synthetase (octadecanoate) | Acetyl-CoA + 23 H+ + 8 Malonyl CoA + 16 NADPH => 8 CO2 + 9 CoA + 7 H2O + 16 NADP+ + Octadecanoate (n-C18:0) | cytosol | 2.3.1.41 | (NODE_1_length_1058893_cov_77_315366_307 and NODE_1_length_1058893_cov_77_315366_308 and NODE_1_length_1058893_cov_77_315366_752 and NODE_1_length_1058893_cov_77_315366_792 and NODE_1_length_1058893_cov_77_315366_793 and NODE_4_length_438436_cov_103_358991_174) or (NODE_1_length_1058893_cov_77_315366_307 and NODE_1_length_1058893_cov_77_315366_308 and NODE_1_length_1058893_cov_77_315366_792 and NODE_1_length_1058893_cov_77_315366_909 and NODE_3_length_989594_cov_103_351941_434 and NODE_5_length_308367_cov_102_407451_280) | -
B-ketoacyl synthetase (n-C18:1) | Acetyl-CoA + 22 H+ + 8 Malonyl CoA + 15 NADPH => 8 CO2 + 9 CoA + 7 H2O + 15 NADP+ + Octadecenoate (n-C18:1) | cytosol | - | (NODE_1_length_1058893_cov_77_315366_307 and NODE_1_length_1058893_cov_77_315366_308 and NODE_1_length_1058893_cov_77_315366_752 and NODE_1_length_1058893_cov_77_315366_792 and NODE_1_length_1058893_cov_77_315366_793 and NODE_4_length_438436_cov_103_358991_174) or (NODE_1_length_1058893_cov_77_315366_307 and NODE_1_length_1058893_cov_77_315366_308 and NODE_1_length_1058893_cov_77_315366_792 and NODE_1_length_1058893_cov_77_315366_909 and NODE_3_length_989594_cov_103_351941_434 and NODE_5_length_308367_cov_102_407451_280) | -
B-ketoacyl synthetase (n-C16:1) | Acetyl-CoA + 19 H+ + 7 Malonyl CoA + 13 NADPH => 7 CO2 + 8 CoA + 6 H2O + Hexadecenoate (n-C16:1) + 13 NADP+ | cytosol | - | (NODE_1_length_1058893_cov_77_315366_307 and NODE_1_length_1058893_cov_77_315366_308 and NODE_1_length_1058893_cov_77_315366_752 and NODE_1_length_1058893_cov_77_315366_792 and NODE_1_length_1058893_cov_77_315366_793 and NODE_4_length_438436_cov_103_358991_174) or (NODE_1_length_1058893_cov_77_315366_307 and NODE_1_length_1058893_cov_77_315366_308 and NODE_1_length_1058893_cov_77_315366_792 and NODE_1_length_1058893_cov_77_315366_909 and NODE_3_length_989594_cov_103_351941_434 and NODE_5_length_308367_cov_102_407451_280) | -

Genes: NODE_1_length_1058893_cov_77_315366_184, NODE_1_length_1058893_cov_77_315366_189, NODE_2_length_1045098_cov_75_010510_685, NODE_3_length_989594_cov_103_351941_299, NODE_1_length_1058893_cov_77_315366_307, NODE_1_length_1058893_cov_77_315366_308, NODE_1_length_1058893_cov_77_315366_752, NODE_1_length_1058893_cov_77_315366_792, NODE_1_length_1058893_cov_77_315366_793, NODE_4_length_438436_cov_103_358991_174, NODE_1_length_1058893_cov_77_315366_909, NODE_3_length_989594_cov_103_351941_434, NODE_5_length_308367_cov_102_407451_280

Subsystem: Fatty acid synthesis